One subsystem of filtered-Reactions.tbl (DriesClose/Validation-PaRMMoSaHN), a genome-scale metabolic model of an organism or community that the file does not name: 21 reactions and 10 genes.

reaction | equation | compartment | EC | gene rule | PMID
Ethanol:NAD+ oxidoreductase | NAD + Ethanol <-> H+ + NADH + Acetaldehyde | cytosol | 1.1.1.1 | OCPOBL_06535 or OCPOBL_15640 | -
Glycerol:NAD+ oxidoreductase | NAD + Glycerol <-> H+ + NADH + D-Glyceraldehyde | cytosol | 1.1.1.1 | OCPOBL_06535 or OCPOBL_15640 or OCPOBL_23490 | -
Retinol:NAD+ oxidoreductase | NAD + Retinol <-> H+ + NADH + Retinal | cytosol | 1.1.1.1 | OCPOBL_06535 or OCPOBL_15640 | -
Propane-1,2-diol hydro-lyase | 1,2-Propanediol -> H2O + Propanal | cytosol | 4.2.1.28 | OCPOBL_06600 | -
Propane-1,3-diol:NAD+ 1-oxidoreductase | H+ + NADH + Propanal <-> NAD + Optal | cytosol | 1.1.1.1 | OCPOBL_06535 or OCPOBL_10960 or OCPOBL_14770 or OCPOBL_15640 or OCPOBL_18875 | -
Phenylethylalcohol:NAD+ oxidoreductase | NAD + 2-phenylethanol <-> H+ + NADH + alpha-Tolualdehyde | cytosol | 1.1.1.1 | OCPOBL_06535 or OCPOBL_15640 | -
ATP:branched-chain-fatty-acid 1-phosphotransferase | H+ + ATP + Isobutyrate <-> ADP + 2-Methylpropionyl phosphate | cytosol | 2.7.2.7, 2.7.2.1, 2.7.2.15, 2.7.2.14 | OCPOBL_05090 or OCPOBL_18940 or OCPOBL_21670 | -
4-Hydroxyphenylethanol:NAD+ oxidoreductase | NAD + Tyrosol <-> H+ + NADH + 4-Hydroxyphenylacetaldehyde | cytosol | 1.1.1.1 | OCPOBL_06535 or OCPOBL_15640 | -
rxn03282 | NAD + 5beta-Cholestane-3alpha,7alpha,26-triol <-> H+ + NADH + 3alpha,7alpha-Dihydroxy-5beta-cholestan-26-al | cytosol | 1.1.1.1 | OCPOBL_06535 or OCPOBL_15640 | -
3,4-Dihydroxyphenylethyleneglycol:NAD+ oxidoreductase | NAD + 3,4-Dihydroxyphenylethyleneglycol <-> H+ + NADH + 3,4-Dihydroxymandelaldehyde | cytosol | 1.1.1.1 | OCPOBL_06535 or OCPOBL_15640 | -
3-Methylbutanol:NAD(P) oxidoreductase | NAD + Isoamyl alcohol <-> H+ + NADH + 3-Methylbutanal | cytosol | 1.1.1.1 | OCPOBL_06535 or OCPOBL_15640 | -
1-hydroxymethylnaphthalene:NAD+ oxidoreductase | NAD + 1-Naphthalenemethanol <-> H+ + NADH + 1-Naphthaldehyde | cytosol | 1.1.1.1 | OCPOBL_06535 or OCPOBL_15640 | -
(2-naphthyl)methanol:NAD+ oxidoreductase | NAD + (2-Naphthyl)methanol <-> H+ + NADH + 2-Naphthaldehyde | cytosol | 1.1.1.1 | OCPOBL_06535 or OCPOBL_15640 | -
Trichloroethanol:NAD+ oxidoreductase | H+ + NADH + Chloral hydrate -> H2O + NAD + Trichloroethanol | cytosol | 1.1.1.1 | OCPOBL_06535 or OCPOBL_15640 | -
alcophosphamide:NAD+ oxidoreductase | H+ + NADH + Aldophosphamide <-> NAD + Alcophosphamide | cytosol | 1.1.1.1 | OCPOBL_06535 or OCPOBL_15640 | -
2-phenyl-1,3-propanediol monocarbamate:NAD+ oxidoreductase | NAD + 2-Phenyl-1,3-propanediol monocarbamate <-> H+ + NADH + 3-Carbamoyl-2-phenylpropionaldehyde | cytosol | 1.1.1.1 | OCPOBL_06535 or OCPOBL_15640 | -
4-hydroxy-5-phenyltetrahydro-1,3-oxazin-2-one:NAD+ oxidoreductase | NAD + 4-Hydroxy-5-phenyltetrahydro-1,3-oxazin-2-one <-> H+ + NADH + 5-Phenyl-1,3-oxazinane-2,4-dione | cytosol | 1.1.1.1 | OCPOBL_06535 or OCPOBL_15640 | -
trans-3-Chloro-2-propene-1-ol:NAD+ oxidoreductase | NAD + trans-3-Chloro-2-propene-1-ol <-> H+ + NADH + 3-Chloroallyl aldehyde | cytosol | 1.1.1.1 | OCPOBL_06535 or OCPOBL_15640 | -
cis-3-Chloro-2-propene-1-ol:NAD+ oxidoreductase | NAD + cis-3-Chloro-2-propene-1-ol <-> H+ + NADH + cis-3-Chloroallyl aldehyde | cytosol | 1.1.1.1 | OCPOBL_06535 or OCPOBL_15640 | -
propane-1,2-diol hydro-lyase | (R)-1,2-Propanediol -> H2O + Propanal | cytosol | 4.2.1.28 | OCPOBL_06600 | -
propane-1,2-diol hydro-lyase | (2S)-propane-1,2-diol -> H2O + Propanal | cytosol | 4.2.1.28 | OCPOBL_06600 | -

Subsystem: (S)-propane-1,2-diol degradation